Cardiolipin Biosynthesis CL(i-12:0/i-20:0/i-17:0/a-25:0) (SMP0053849, PW054757)

Organism: Homo sapiens
Category: Disease

Description:
Cardiolipin (CL) is an important component of the inner mitochondrial membrane where it constitutes about 20% of the total lipid composition. It is essential for the optimal function of numerous enzymes that are involved in mitochondrial energy metabolism. (Wikipedia) Cardiolipin biosynthesis occurs mainly in the mitochondria, but there also exists an alternative synthesis route for CDP-diacylglycerol that takes place in the endoplasmic reticulum. This second route may supplement this pathway. All membrane-localized enzymes are coloured dark green in the image. First, dihydroxyacetone phosphate (or glycerone phosphate) from glycolysis is used by the cytosolic enzyme glycerol-3-phosphate dehydrogenase [NAD(+)] to synthesize sn-glycerol 3-phosphate. Second, the mitochondrial outer membrane enzyme glycerol-3-phosphate acyltransferase esterifies an acyl-group to the sn-1 position of sn-glycerol 3-phosphate to form 1-acyl-sn-glycerol 3-phosphate (lysophosphatidic acid or LPA). Third, the enzyme 1-acyl-sn-glycerol-3-phosphate acyltransferase converts LPA into phosphatidic acid (PA or 1,2-diacyl-sn-glycerol 3-phosphate) by esterifying an acyl-group to the sn-2 position of the glycerol backbone. PA is then transferred to the inner mitochondrial membrane to continue cardiolipin synthesis. Fourth, magnesium-dependent phosphatidate cytidylyltransferase catalyzes the conversion of PA into CDP-diacylglycerol. Fifth, CDP-diacylglycerol--glycerol-3-phosphate 3-phosphatidyltransferase synthesizes phosphatidylglycerophosphate (PGP). Sixth, phosphatidylglycerophosphatase and protein-tyrosine phosphatase dephosphorylates PGP to form phosphatidylglycerol (PG). Last, cardiolipin synthase catalyzes the synthesis of cardiolipin by transferring a phosphatidyl group from a second CDP-diacylglycerol to PG. It requires a divalent metal cation cofactor. Newly synthesized cardiolipins undergo remodeling, a process carried out by the enzyme tafazzin. A mutated tafazzin gene disrupts this post-synthetic remodeling and causes Barth syndrome (BTHS), an X-linked human disease (PMID: 16973164). BTHS patients seem to lack acyl specificity and consequently, many potential cardiolipin species can exist (PMID: 16226238).

Reactions and transport:
1. NADH + Dihydroxyacetone phosphate + Hydrogen Ion => NAD + Glycerol 3-phosphate; catalyst: Glycerol-3-phosphate dehydrogenase [NAD(+)], cytoplasmic (GPD1)
2. Isododecanoyl-CoA + Glycerol 3-phosphate => Coenzyme A + LPA(i-12:0/0:0); catalyst: Glycerol-3-phosphate acyltransferase 1, mitochondrial (GPAM)
3. LPA(i-12:0/0:0) + Isoeicosanoyl-CoA => Coenzyme A + PA(i-12:0/i-20:0); catalyst: 1-acyl-sn-glycerol-3-phosphate acyltransferase epsilon (AGPAT5)
4. Cytidine triphosphate + PA(i-12:0/i-20:0) => CDP-DG(i-12:0/i-20:0) + Pyrophosphate; catalyst: Phosphatidate cytidylyltransferase 2 (CDS2); EC 2.7.7.41
5. CDP-DG(i-12:0/i-20:0) + Glycerol 3-phosphate => Cytidine monophosphate + PGP(i-12:0/i-20:0); catalyst: CDP-diacylglycerol--glycerol-3-phosphate 3-phosphatidyltransferase, mitochondrial (PGS1); EC 2.7.8.5
6. Water + PGP(i-12:0/i-20:0) => Phosphate + PG(i-12:0/i-20:0); catalyst: Phosphatidylglycerophosphatase and protein-tyrosine phosphatase 1 (PTPMT1)
7. CDP-DG(i-17:0/a-25:0) + PG(i-12:0/i-20:0) => Cytidine monophosphate + CL(i-12:0/i-20:0/i-17:0/a-25:0); catalyst: Cardiolipin synthase (CRLS1)

Linked pathways:
Glycolysis via Dihydroxyacetone phosphate

Proteins:
Phosphatidate cytidylyltransferase 2 (CDS2, O95674); Cardiolipin synthase (CRLS1, Q9UJA2); CDP-diacylglycerol--glycerol-3-phosphate 3-phosphatidyltransferase, mitochondrial (PGS1, Q32NB8); Glycerol-3-phosphate acyltransferase 1, mitochondrial (GPAM, Q9HCL2); Glycerol-3-phosphate dehydrogenase [NAD(+)], cytoplasmic (GPD1, P21695); Phosphatidylglycerophosphatase and protein-tyrosine phosphatase 1 (PTPMT1, Q8WUK0); 1-acyl-sn-glycerol-3-phosphate acyltransferase epsilon (AGPAT5, Q9NUQ2)

Metabolites:
CDP-DG(i-12:0/i-20:0); CDP-DG(i-17:0/a-25:0); CL(i-12:0/i-20:0/i-17:0/a-25:0); Coenzyme A; Cytidine monophosphate; Cytidine triphosphate; Dihydroxyacetone phosphate; Glycerol 3-phosphate; Hydrogen Ion; Isododecanoyl-CoA; Isoeicosanoyl-CoA; LPA(i-12:0/0:0); NAD; NADH; PA(i-12:0/i-20:0); PG(i-12:0/i-20:0); PGP(i-12:0/i-20:0); Phosphate; Pyrophosphate; Water

References:
PMID 16678169, PMID 21173190, PMID 22409430, PMID 18238778, PMID 16460752, PMID 24549054, PMID 7772607, PMID 14702039, PMID 17974005